AGORA2 Lactobacillus johnsonii pf01: Tryptophan metabolism
Organism: Lactobacillus johnsonii pf01
6 reactions and 6 genes.
Reactions are grouped by the subsystem they have in other AGORA2 strains.

- 5-hydroxy-L-tryptophan + H+ => CO2 + Serotonin in the cytoplasm. 5-Hydroxy-L-Tryptophan Decarboxy-Lyase (EC 4.1.1.28), encoded by PF01_RS02905 or WP_004897236.1. MetaNetX MNXR95078.
- 5-hydroxykynurenine + H+ => 5-Hydroxykynurenamine + CO2 in the cytoplasm. 5-Hydroxykynurenamine Decarboxy-Lyase (EC 4.1.1.28), encoded by WP_004897236.1 or PF01_RS02905. MetaNetX MNXR279.
- 2 Acetyl-CoA <=> Acetoacetyl-CoA + CoA in the cytoplasm. Acetyl Coenzyme A C-Acetyltransferase (EC 2.3.1.9), encoded by WP_043921375.1 or PF01_RS05200 or PF01_RS05200. Rhea 21039; KEGG R00238; MetaNetX MNXR95194.
- 5-(beta-Formylethyl)-4,6-dihydroxypicolinate + H2O + NADP+ <=> 5-(beta-Carboxyethyl)-4,6-dihydroxypicolinate + 2 H+ + NADPH in the cytoplasm. 5-(2-Formylethyl)-4,6-dihydroxypicolinate: NADP+ Oxidoreductase, encoded by PF01_RS03380 or WP_004897369.1.
- 5-(beta-Formylethyl)-4,6-dihydroxypicolinate + H2O + NAD+ <=> 5-(beta-Carboxyethyl)-4,6-dihydroxypicolinate + 2 H+ + NADH in the cytoplasm. 5-(2-Formylethyl)-4,6-dihydroxypicolinate: NAD+ Oxidoreductase, encoded by WP_004897369.1 or PF01_RS03380.
- H+ + L-tryptophan => CO2 + Tryptamine in the cytoplasm. L-Tryptophan Decarboxy-Lyase (EC 4.1.1.28), encoded by WP_004897236.1 or PF01_RS02905. Rhea 30342; KEGG R00685; MetaNetX MNXR101250.